Cardiolipin Biosynthesis CL(22:5(7Z,10Z,13Z,16Z,19Z)/18:0/16:1(9Z)/18:4(6Z,9Z,12Z,15Z)) (SMP0239080)

Organism: Homo sapiens
Category: Metabolite Pathway / Metabolic

Description
Cardiolipin (CL) is an important component of the inner mitochondrial membrane where it constitutes about 20% of the total lipid composition. It is essential for the optimal function of numerous enzymes that are involved in mitochondrial energy metabolism (Wikipedia). Cardiolipin biosynthesis occurs mainly in the mitochondria, but there also exists an alternative synthesis route for CDP-diacylglycerol that takes place in the endoplasmic reticulum. This second route may supplement this pathway. All membrane-localized enzymes are coloured dark green in the image. First, dihydroxyacetone phosphate (or glycerone phosphate) from glycolysis is used by the cytosolic enzyme glycerol-3-phosphate dehydrogenase [NAD(+)] to synthesize sn-glycerol 3-phosphate. Second, the mitochondrial outer membrane enzyme glycerol-3-phosphate acyltransferase esterifies an acyl-group to the sn-1 position of sn-glycerol 3-phosphate to form 1-acyl-sn-glycerol 3-phosphate (lysophosphatidic acid or LPA). Third, the enzyme 1-acyl-sn-glycerol-3-phosphate acyltransferase converts LPA into phosphatidic acid (PA or 1,2-diacyl-sn-glycerol 3-phosphate) by esterifying an acyl-group to the sn-2 position of the glycerol backbone. PA is then transferred to the inner mitochondrial membrane to continue cardiolipin synthesis. Fourth, magnesium-dependent phosphatidate cytidylyltransferase catalyzes the conversion of PA into CDP-diacylglycerol. Fifth, CDP-diacylglycerol--glycerol-3-phosphate 3-phosphatidyltransferase synthesizes phosphatidylglycerophosphate (PGP). Sixth, phosphatidylglycerophosphatase and protein-tyrosine phosphatase dephosphorylates PGP to form phosphatidylglycerol (PG). Last, cardiolipin synthase catalyzes the synthesis of cardiolipin by transferring a phosphatidyl group from a second CDP-diacylglycerol to PG. It requires a divalent metal cation cofactor.

Proteins
Glycerol-3-phosphate dehydrogenase [NAD(+)], cytoplasmic (GPD1, P21695); 1-Acyl-sn-glycerol-3-phosphate acyltransferase epsilon (AGPAT5, Q9NUQ2); Phosphatidate cytidylyltransferase 2 (CDS2, O95674); CDP-diacylglycerol--glycerol-3-phosphate 3-phosphatidyltransferase, mitochondrial (PGS1, Q32NB8); Phosphatidylglycerophosphatase and protein-tyrosine phosphatase 1 (PTPMT1, Q8WUK0); Cardiolipin synthase (CRLS1, Q9UJA2); Glycerol-3-phosphate acyltransferase

Genes in the diagram
GPAM

Metabolites
CDP-DG(22:5(7Z,10Z,13Z,16Z,19Z)/18:0); Clupanodonoyl-CoA; Coenzyme A; Cytidine monophosphate; Cytidine triphosphate; Dihydroxyacetone phosphate; Glycerol 3-phosphate; Hydrogen Ion; LysoPA(22:5(7Z,10Z,13Z,16Z,19Z)/0:0); NAD; NADH; PA(22:5(7Z,10Z,13Z,16Z,19Z)/18:0); PG(16:0/16:0); PGP(22:5(7Z,10Z,13Z,16Z,19Z)/18:0); Phosphate; Pyrophosphate; Stearoyl-CoA; Water

Reactions among these elements
1. Dihydroxyacetone phosphate + NADH => Glycerol 3-phosphate + NAD; catalyst: Glycerol-3-phosphate dehydrogenase [NAD(+)], cytoplasmic (GPD1)
2. Clupanodonoyl-CoA + Glycerol 3-phosphate => Coenzyme A + LysoPA(22:5(7Z,10Z,13Z,16Z,19Z)/0:0); catalyst: Glycerol-3-phosphate acyltransferase (GPAM)
3. LysoPA(22:5(7Z,10Z,13Z,16Z,19Z)/0:0) + Stearoyl-CoA => PA(22:5(7Z,10Z,13Z,16Z,19Z)/18:0) + Coenzyme A; catalyst: 1-Acyl-sn-glycerol-3-phosphate acyltransferase epsilon (AGPAT5)
4. Cytidine triphosphate + PA(22:5(7Z,10Z,13Z,16Z,19Z)/18:0) => Pyrophosphate + CDP-DG(22:5(7Z,10Z,13Z,16Z,19Z)/18:0); catalyst: Phosphatidate cytidylyltransferase 2 (CDS2)
5. CDP-DG(22:5(7Z,10Z,13Z,16Z,19Z)/18:0) + Glycerol 3-phosphate => PGP(22:5(7Z,10Z,13Z,16Z,19Z)/18:0) + Cytidine monophosphate; catalyst: CDP-diacylglycerol--glycerol-3-phosphate 3-phosphatidyltransferase, mitochondrial (PGS1)

References
PMID 16678169, PMID 21173190, PMID 22409430, PMID 18238778, PMID 16460752, PMID 24549054, PMID 7772607, PMID 14702039, PMID 17974005